One subsystem of Lactobacillus paraplantarum L-ZS9 (Tjmoutinho/Lactobacillus), a genome-scale metabolic model of Lactiplantibacillus paraplantarum: 8 reactions and 7 genes.
The model file names no subsystems; reactions are grouped by the subsystem or pathway that their identifiers have in BiGG, VMH, KEGG or MetaCyc, so a group may be only a fragment of its pathway.

- ATP + Thiamin ⇌ AMP + TPP + H+ in the cytosol. ATP:thiamine diphosphotransferase (EC 2.7.6.2), encoded by 60520_._3_._peg_._2397.
- ATP + H+ + Thiamine phosphate ⇌ ADP + TPP in the cytosol. ATP:thiamin-phosphate phosphotransferase (EC 2.7.4.16), encoded by 60520_._3_._peg_._2500.
- H2O + Thiamin → H+ + Toxopyrimidine + 4-Methyl-5--2-hydroxyethyl-thiazole in the cytosol. Thiamin hydrolase (EC 3.5.99.2), encoded by 60520_._3_._peg_._684.
- ATP + Toxopyrimidine ⇌ ADP + H+ + 4-Amino-5-phosphomethyl-2-methylpyrimidine in the cytosol. ATP:4-amino-5-hydroxymethyl-2-methylpyrimidine 5-phosphotransferase (EC 2.7.1.49), encoded by 60520_._3_._peg_._1234.
- ATP + H+ + 4-Amino-5-phosphomethyl-2-methylpyrimidine ⇌ ADP + 4-Amino-2-methyl-5-diphosphomethylpyrimidine in the cytosol. ATP:4-amino-2-methyl-5-phosphomethylpyrimidine phosphotransferase (EC 2.7.4.7), encoded by 60520_._3_._peg_._1234.
- 4-Methyl-5--2-phosphoethyl-thiazole + 4-Amino-2-methyl-5-diphosphomethylpyrimidine ⇌ PPi + Thiamine phosphate in the cytosol. 2-methyl-4-amino-5-hydroxymethylpyrimidine-diphosphate:4-methyl-5-(2-phosphoethyl)-thiazole 2-methyl-4-aminopyridine-5-methenyltransferase (EC 2.5.1.3), encoded by 60520_._3_._peg_._1235.
- ATP + 4-Methyl-5--2-hydroxyethyl-thiazole ⇌ ADP + H+ + 4-Methyl-5--2-phosphoethyl-thiazole in the cytosol. ATP:4-methyl-5-(2-hydroxyethyl)-thiazole 2-phosphotransferase (EC 2.7.1.50), encoded by 60520_._3_._peg_._1233.
- Pyruvate + H+ + Glyceraldehyde3-phosphate → CO2 + 1-deoxy-D-xylulose5-phosphate in the cytosol. 1-Deoxy-D-xylulose-5-phosphate pyruvate-lyase (carboxylating) (EC 2.2.1.7), encoded by 60520_._3_._peg_._2857.

Genes: 60520_._3_._peg_._1235, 60520_._3_._peg_._1234, 60520_._3_._peg_._2397, 60520_._3_._peg_._684, 60520_._3_._peg_._2857, 60520_._3_._peg_._1233, 60520_._3_._peg_._2500

Subsystem: Thiamine metabolism